A KEGG organism pathway
Organism: Paenibacillus mucilaginosus K02 (Prokaryotes > Bacteria > Bacilli > Paenibacillus)
Projected from a reference pathway through KEGG orthologs, so not all of it need apply to this organism.

Reactions
- Succinate + Quinone => Fumarate + Hydroquinone. Quinone + Succinate <=> Hydroquinone + Fumarate (R02164, EC 1.3.5.1). Catalysed by succinate dehydrogenase flavoprotein subunit: sdhA (B2K_05870); succinate dehydrogenase iron-sulfur subunit: B2K_05875; succinate dehydrogenase cytochrome b subunit: B2K_05865.
- Ubiquinone + NADH + H+ => Ubiquinol + NAD+. Ubiquinone + NADH + H+ + 4 H+ <=> Ubiquinol + NAD+ + 4 H+ (R11945, EC 7.1.1.2). Catalysed by NADH-quinone oxidoreductase subunit A: B2K_00255; NADH-quinone oxidoreductase subunit B: B2K_00260; NADH-quinone oxidoreductase subunit C: B2K_00265; NADH-quinone oxidoreductase subunit D: B2K_00270; NADH-quinone oxidoreductase subunit H: B2K_38220; NADH-quinone oxidoreductase subunit I: B2K_00285; NADH-quinone oxidoreductase subunit J: B2K_00290; NADH-quinone oxidoreductase subunit K: B2K_00295; NADH-quinone oxidoreductase subunit L: B2K_00300; NADH-quinone oxidoreductase subunit M: B2K_00305; NADH-quinone oxidoreductase subunit N: B2K_00310.

Other genes on the map
- B2K_05745: NADH dehydrogenase [K03885; EC 1.6.5.9]
- B2K_05780: NADH dehydrogenase [K03885; EC 1.6.5.9]
- B2K_19870: FAD-dependent pyridine nucleotide-disulfide oxidoreductase [K03885; EC 1.6.5.9]
- B2K_37165: pyridine nucleotide-disulfide oxidoreductase [K03885; EC 1.6.5.9]
- B2K_39310: 2Fe-2S ferredoxin [K03886; EC 7.1.1.8]
- B2K_15460: cytochrome B6 [K03887; EC 7.1.1.8]
- B2K_15465: menaquinol-cytochrome C reductase cytochrome b/c subunit [K03888; EC 7.1.1.8]
- B2K_05580: protoheme IX farnesyltransferase [K02257; EC 2.5.1.141]
- B2K_12070: protoheme IX farnesyltransferase [K02257; EC 2.5.1.141]
- B2K_34035: heme transporter CcmD [K02300]
- B2K_02235: cytochrome C oxidase subunit IV [K02277; EC 7.1.1.9]
- B2K_02230: cytochrome B oxidoreductase [K02276; EC 7.1.1.9]
- B2K_02225: cytochrome C oxidase [K02274; EC 7.1.1.9]
- B2K_31295: cytochrome C [K02274; EC 7.1.1.9]
- B2K_02220: cytochrome B [K02275; EC 7.1.1.9]
- B2K_31300: cytochrome B5 [K02275; EC 7.1.1.9]
- B2K_32495: cytochrome C oxidase subunit II [K02275; EC 7.1.1.9]
- B2K_38595: cytochrome Caa3 oxidase [K02259; EC 1.17.99.9]
- B2K_34045: quinol oxidase subunit 1 [K02827; EC 7.1.1.5]
- B2K_34040: cytochrome O ubiquinol oxidase [K02299]
- B2K_34050: cytochrome C oxidase subunit II [K02297; EC 7.1.1.3]
- B2K_03040: cytochrome D ubiquinol oxidase subunit I [K00425; EC 7.1.1.7]
- B2K_03035: cytochrome D ubiquinol oxidase subunit II [K00426; EC 7.1.1.7]
- B2K_00235: F0F1 ATP synthase subunit alpha [K02111; EC 7.1.2.2, 7.2.2.1]
- B2K_00245: F0F1 ATP synthase subunit beta [K02112; EC 7.1.2.2, 7.2.2.1]
- B2K_00240: F0F1 ATP synthase subunit gamma [K02115]
- B2K_00230: F0F1 ATP synthase subunit delta [K02113]
- B2K_00250: F0F1 ATP synthase subunit epsilon [K02114]
- B2K_00225: F0F1 ATP synthase subunit B [K02109]
- B2K_00220: F0F1 ATP synthase subunit C [K02110]
- B2K_05460: pyrophosphatase [K15986; EC 3.6.1.1]
- B2K_00885: pyrophosphatase [K06019; EC 3.6.1.1]
- B2K_08135: polyphosphate kinase [K00937; EC 2.7.4.1]

Compounds on the reference map, across all species
H2O; ATP; NAD+; NADH; Oxygen; ADP; Orthophosphate; Diphosphate; Succinate; FMN; H+; Fumarate; Ubiquinol; Ubiquinone; Cytochrome c; Triphosphate

The pathway described above: Oxidative phosphorylation - Paenibacillus mucilaginosus K02
KEGG pathway pmw00190
Class: Metabolism > Energy metabolism

Modules complete in this genome
- Cytochrome bc1 complex respiratory unit (M00151)
- Cytochrome c oxidase, prokaryotes (M00155)
